Cardiolipin Biosynthesis CL(i-12:0/a-13:0/i-19:0/i-18:0)[rac] (SMP0408451)

Organism: Mus musculus
Category: Metabolite Pathway / Metabolic

Description
Cardiolipin (CL) is an important component of the inner mitochondrial membrane where it constitutes about 20% of the total lipid composition. It is essential for the optimal function of numerous enzymes that are involved in mitochondrial energy metabolism (Wikipedia). Cardiolipin biosynthesis occurs mainly in the mitochondria, but there also exists an alternative synthesis route for CDP-diacylglycerol that takes place in the endoplasmic reticulum. This second route may supplement this pathway. All membrane-localized enzymes are coloured dark green in the image. First, dihydroxyacetone phosphate (or glycerone phosphate) from glycolysis is used by the cytosolic enzyme glycerol-3-phosphate dehydrogenase [NAD(+)] to synthesize sn-glycerol 3-phosphate. Second, the mitochondrial outer membrane enzyme glycerol-3-phosphate acyltransferase esterifies an acyl-group to the sn-1 position of sn-glycerol 3-phosphate to form 1-acyl-sn-glycerol 3-phosphate (lysophosphatidic acid or LPA). Third, the enzyme 1-acyl-sn-glycerol-3-phosphate acyltransferase converts LPA into phosphatidic acid (PA or 1,2-diacyl-sn-glycerol 3-phosphate) by esterifying an acyl-group to the sn-2 position of the glycerol backbone. PA is then transferred to the inner mitochondrial membrane to continue cardiolipin synthesis. Fourth, magnesium-dependent phosphatidate cytidylyltransferase catalyzes the conversion of PA into CDP-diacylglycerol. Fifth, CDP-diacylglycerol--glycerol-3-phosphate 3-phosphatidyltransferase synthesizes phosphatidylglycerophosphate (PGP). Sixth, phosphatidylglycerophosphatase and protein-tyrosine phosphatase dephosphorylates PGP to form phosphatidylglycerol (PG). Last, cardiolipin synthase catalyzes the synthesis of cardiolipin by transferring a phosphatidyl group from a second CDP-diacylglycerol to PG. It requires a divalent metal cation cofactor.

References
PMID 3027100, PMID 3755721, PMID 3015943, PMID 1721057, PMID 16682971, PMID 16141072